Biosynthesis of secondary metabolites - Streptococcus agalactiae NGBS061 (part 1 of 2)
KEGG pathway sage01110
Organism: Streptococcus agalactiae NGBS061 (Prokaryotes > Bacteria > Bacilli > Streptococcus)
Projected from a reference pathway through KEGG orthologs, so not all of it need apply to this organism.
Class: Pathway map

## Riboflavin biosynthesis, plants and bacteria, GTP => riboflavin/FMN/FAD (module M00125, complete in this genome)
1. GTP <=> 2,5-Diamino-6-(5-phospho-D-ribosylamino)pyrimidin-4(3H)-one. GTP + 4 H2O <=> Formate + 2,5-Diamino-6-(5-phospho-D-ribosylamino)pyrimidin-4(3H)-one + 2 Orthophosphate (R00425, EC 3.5.4.25). Catalysed by 3,4-dihydroxy 2-butanone 4-phosphate synthase / GTP cyclohydrolase II: EN72_04485.
2. 2,5-Diamino-6-(5-phospho-D-ribosylamino)pyrimidin-4(3H)-one <=> 5-Amino-6-(5'-phosphoribosylamino)uracil. 2,5-Diamino-6-(5-phospho-D-ribosylamino)pyrimidin-4(3H)-one + H2O <=> 5-Amino-6-(5'-phosphoribosylamino)uracil + Ammonia (R03459, EC 3.5.4.26). Catalysed by diaminohydroxyphosphoribosylaminopyrimidine deaminase / 5-amino-6-(5-phosphoribosylamino)uracil reductase: EN72_04475.
3. 5-Amino-6-(5'-phosphoribosylamino)uracil <=> 5-Amino-6-(5'-phospho-D-ribitylamino)uracil. 5-Amino-6-(5'-phospho-D-ribitylamino)uracil + NADP+ <=> 5-Amino-6-(5'-phosphoribosylamino)uracil + NADPH + H+ (R03458, EC 1.1.1.193). Catalysed by diaminohydroxyphosphoribosylaminopyrimidine deaminase / 5-amino-6-(5-phosphoribosylamino)uracil reductase: EN72_04475.
4. 5-Amino-6-(5'-phospho-D-ribitylamino)uracil <=> 5-Amino-6-(1-D-ribitylamino)uracil. 5-Amino-6-(5'-phospho-D-ribitylamino)uracil + H2O <=> 5-Amino-6-(1-D-ribitylamino)uracil + Orthophosphate (R07280, EC 3.1.3.104). Catalysed by 5-amino-6-(5-phospho-D-ribitylamino)uracil phosphatase: EN72_02170.
5. New starting compound: D-Ribulose 5-phosphate <=> L-3,4-Dihydroxybutan-2-one 4-phosphate. D-Ribulose 5-phosphate <=> L-3,4-Dihydroxybutan-2-one 4-phosphate + Formate (R07281, EC 4.1.99.12). Catalysed by 3,4-dihydroxy 2-butanone 4-phosphate synthase / GTP cyclohydrolase II: EN72_04485.
6. 5-Amino-6-(1-D-ribitylamino)uracil + L-3,4-Dihydroxybutan-2-one 4-phosphate <=> 6,7-Dimethyl-8-(D-ribityl)lumazine. 5-Amino-6-(1-D-ribitylamino)uracil + L-3,4-Dihydroxybutan-2-one 4-phosphate <=> 6,7-Dimethyl-8-(D-ribityl)lumazine + 2 H2O + Orthophosphate (R04457, EC 2.5.1.78). Catalysed by 6,7-dimethyl-8-ribityllumazine synthase: ribH (EN72_04490).
7. 6,7-Dimethyl-8-(D-ribityl)lumazine <=> Riboflavin. 2 6,7-Dimethyl-8-(D-ribityl)lumazine <=> Riboflavin + 5-Amino-6-(1-D-ribitylamino)uracil (R00066, EC 2.5.1.9). Catalysed by riboflavin synthase: EN72_04480.
8. Riboflavin <=> FMN. ATP + Riboflavin <=> ADP + FMN (R00549, EC 2.7.1.26). Catalysed by riboflavin kinase / FMN adenylyltransferase: EN72_05575.
9. FMN <=> FAD. ATP + FMN <=> Diphosphate + FAD (R00161, EC 2.7.7.2). Catalysed by riboflavin kinase / FMN adenylyltransferase: EN72_05575.

## Threonine biosynthesis, aspartate => homoserine => threonine (module M00018, complete in this genome)
1. L-Aspartate <=> 4-Phospho-L-aspartate. ATP + L-Aspartate <=> ADP + 4-Phospho-L-aspartate (R00480, EC 2.7.2.4). Catalysed by aspartate kinase: EN72_02060.
2. 4-Phospho-L-aspartate <=> L-Aspartate 4-semialdehyde. L-Aspartate 4-semialdehyde + Orthophosphate + NADP+ <=> 4-Phospho-L-aspartate + NADPH + H+ (R02291, EC 1.2.1.11). Catalysed by aspartate-semialdehyde dehydrogenase: EN72_05875.
3. L-Aspartate 4-semialdehyde <=> L-Homoserine. L-Homoserine + NAD+ <=> L-Aspartate 4-semialdehyde + NADH + H+ (R01773, EC 1.1.1.3). Catalysed by homoserine dehydrogenase: EN72_06245. Alternatively: L-Homoserine + NADP+ <=> L-Aspartate 4-semialdehyde + NADPH + H+ (R01775, EC 1.1.1.3). Catalysed by homoserine dehydrogenase: EN72_06245.
4. L-Homoserine <=> O-Phospho-L-homoserine. ATP + L-Homoserine <=> ADP + O-Phospho-L-homoserine (R01771, EC 2.7.1.39). Catalysed by homoserine kinase: EN72_06240.
5. O-Phospho-L-homoserine <=> L-Threonine. O-Phospho-L-homoserine + H2O <=> L-Threonine + Orthophosphate (R01466, EC 4.2.3.1). Catalysed by threonine synthase: EN72_00455.

## dTDP-L-Rha biosynthesis, Glc-1P => dTDP-L-Rha (module M00793, complete in this genome)
1. D-Glucose 1-phosphate <=> dTDP-glucose. dTTP + D-Glucose 1-phosphate <=> Diphosphate + dTDP-glucose (R02328, EC 2.7.7.24). Catalysed by glucose-1-phosphate thymidylyltransferase: EN72_06645.
2. dTDP-glucose <=> dTDP-4-oxo-6-deoxy-D-glucose. dTDP-glucose <=> dTDP-4-oxo-6-deoxy-D-glucose + H2O (R06513, EC 4.2.1.46). Catalysed by dTDP-glucose 4,6-dehydratase: EN72_06635.
3. dTDP-4-oxo-6-deoxy-D-glucose <=> dTDP-4-dehydro-beta-L-rhamnose (R06514, EC 5.1.3.13). Catalysed by dTDP-4-dehydrorhamnose 3,5-epimerase: EN72_06640.
4. dTDP-4-dehydro-beta-L-rhamnose <=> dTDP-L-rhamnose. dTDP-L-rhamnose + NADP+ <=> dTDP-4-dehydro-beta-L-rhamnose + NADPH + H+ (R02777, EC 1.1.1.133). Catalysed by dTDP-4-dehydrorhamnose reductase: EN72_07890.

## C10-C20 isoprenoid biosynthesis, bacteria (module M00364, complete in this genome)
1. Dimethylallyl diphosphate + Isopentenyl diphosphate <=> Geranyl diphosphate. Dimethylallyl diphosphate + Isopentenyl diphosphate <=> Diphosphate + Geranyl diphosphate (R01658, EC 2.5.1.1). Catalysed by geranylgeranyl diphosphate synthase, type II: EN72_02875.
2. Geranyl diphosphate + Isopentenyl diphosphate <=> trans,trans-Farnesyl diphosphate. Geranyl diphosphate + Isopentenyl diphosphate <=> Diphosphate + trans,trans-Farnesyl diphosphate (R02003, EC 2.5.1.10). Catalysed by geranylgeranyl diphosphate synthase, type II: EN72_02875.
3. trans,trans-Farnesyl diphosphate + Isopentenyl diphosphate <=> Geranylgeranyl diphosphate. trans,trans-Farnesyl diphosphate + Isopentenyl diphosphate <=> Diphosphate + Geranylgeranyl diphosphate (R02061, EC 2.5.1.29). Catalysed by geranylgeranyl diphosphate synthase, type II: EN72_02875.

## Cysteine biosynthesis, serine => cysteine (module M00021, complete in this genome)
1. L-Serine <=> O-Acetyl-L-serine. L-Serine + Acetyl-CoA <=> O-Acetyl-L-serine + CoA (R00586, EC 2.3.1.30). Catalysed by serine O-acetyltransferase: EN72_01325.
2. O-Acetyl-L-serine + Hydrogen sulfide <=> L-Cysteine. O-Acetyl-L-serine + Hydrogen sulfide <=> L-Cysteine + Acetate (R00897, EC 2.5.1.47). Catalysed by cysteine synthase: EN72_02010.

## Shikimate pathway, phosphoenolpyruvate + erythrose-4P => chorismate (module M00022, partly present)
1. Phosphoenolpyruvate + D-Erythrose 4-phosphate <=> 2-Dehydro-3-deoxy-D-arabino-heptonate 7-phosphate. Phosphoenolpyruvate + D-Erythrose 4-phosphate + H2O <=> 2-Dehydro-3-deoxy-D-arabino-heptonate 7-phosphate + Orthophosphate (R01826, EC 2.5.1.54). Catalysed by 3-deoxy-7-phosphoheptulonate synthase: EN72_09105.
2. 2-Dehydro-3-deoxy-D-arabino-heptonate 7-phosphate <=> 3-Dehydroquinate. 2-Dehydro-3-deoxy-D-arabino-heptonate 7-phosphate <=> 3-Dehydroquinate + Orthophosphate (R03083, EC 4.2.3.4). Catalysed by 3-dehydroquinate synthase: EN72_07660.
3. 3-Dehydroquinate <=> 3-Dehydroshikimate. 3-Dehydroquinate <=> 3-Dehydroshikimate + H2O (R03084, EC 4.2.1.10). Catalysed by 3-dehydroquinate dehydratase I: aroD (EN72_07665).
4. 3-Dehydroshikimate <=> Shikimate. Reaction R02413. No gene is listed for this step.
5. Shikimate <=> Shikimate 3-phosphate. ATP + Shikimate <=> ADP + Shikimate 3-phosphate (R02412, EC 2.7.1.71). Catalysed by shikimate kinase: EN72_03575.
6. Shikimate 3-phosphate <=> 5-O-(1-Carboxyvinyl)-3-phosphoshikimate. Phosphoenolpyruvate + Shikimate 3-phosphate <=> Orthophosphate + 5-O-(1-Carboxyvinyl)-3-phosphoshikimate (R03460, EC 2.5.1.19). Catalysed by 3-phosphoshikimate 1-carboxyvinyltransferase: EN72_03570.
7. 5-O-(1-Carboxyvinyl)-3-phosphoshikimate <=> Chorismate. 5-O-(1-Carboxyvinyl)-3-phosphoshikimate <=> Chorismate + Orthophosphate (R01714, EC 4.2.3.5). Catalysed by chorismate synthase: EN72_07655.

## C5 isoprenoid biosynthesis, mevalonate pathway (module M00095, partly present)
1. Acetyl-CoA <=> Acetoacetyl-CoA. 2 Acetyl-CoA <=> CoA + Acetoacetyl-CoA (R00238, EC 2.3.1.9). Catalysed by acetyl-CoA C-acetyltransferase: EN72_02720.
2. Acetoacetyl-CoA + Acetyl-CoA <=> (S)-3-Hydroxy-3-methylglutaryl-CoA. (S)-3-Hydroxy-3-methylglutaryl-CoA + CoA <=> Acetyl-CoA + H2O + Acetoacetyl-CoA (R01978, EC 2.3.3.10). Catalysed by hydroxymethylglutaryl-CoA synthase: EN72_07340.
3. (S)-3-Hydroxy-3-methylglutaryl-CoA <=> (R)-Mevalonate. Reaction R02082. No gene is listed for this step.
4. (R)-Mevalonate <=> (R)-5-Phosphomevalonate. ATP + (R)-Mevalonate <=> ADP + (R)-5-Phosphomevalonate (R02245, EC 2.7.1.36). Catalysed by mevalonate kinase: EN72_07390.
5. (R)-5-Phosphomevalonate <=> (R)-5-Diphosphomevalonate. ATP + (R)-5-Phosphomevalonate <=> ADP + (R)-5-Diphosphomevalonate (R03245, EC 2.7.4.2). Catalysed by phosphomevalonate kinase: EN72_07380.
6. (R)-5-Diphosphomevalonate <=> Isopentenyl diphosphate. ATP + (R)-5-Diphosphomevalonate <=> ADP + Orthophosphate + Isopentenyl diphosphate + CO2 (R01121, EC 4.1.1.33). Catalysed by diphosphomevalonate decarboxylase: EN72_07385.
7. Isopentenyl diphosphate <=> Dimethylallyl diphosphate (R01123, EC 5.3.3.2). Catalysed by isopentenyl-diphosphate Delta-isomerase: EN72_07375.

## Ornithine-ammonia cycle (module M00978, partly present)
1. Ammonia <=> L-Glutamine. ATP + L-Glutamate + Ammonia <=> ADP + Orthophosphate + L-Glutamine (R00253, EC 6.3.1.2). Catalysed by glutamine synthetase: EN72_09565.
2. L-Glutamine <=> Carbamoyl phosphate. 2 ATP + L-Glutamine + HCO3- + H2O <=> 2 ADP + Orthophosphate + L-Glutamate + Carbamoyl phosphate (R00575, EC 6.3.5.5). Catalysed by carbamoyl-phosphate synthase large subunit: EN72_05830, EN72_07580; carbamoyl-phosphate synthase small subunit: EN72_05835, EN72_07585.
3. Carbamoyl phosphate <=> L-Citrulline. Carbamoyl phosphate + L-Ornithine <=> Orthophosphate + L-Citrulline (R01398, EC 2.1.3.3). Catalysed by ornithine carbamoyltransferase: EN72_11120, EN72_11425.
4. L-Citrulline <=> N-(L-Arginino)succinate. ATP + L-Citrulline + L-Aspartate <=> AMP + Diphosphate + N-(L-Arginino)succinate (R01954, EC 6.3.4.5). Catalysed by argininosuccinate synthase: EN72_00895.
5. N-(L-Arginino)succinate <=> L-Arginine. N-(L-Arginino)succinate <=> Fumarate + L-Arginine (R01086, EC 4.3.2.1). Catalysed by argininosuccinate lyase: EN72_00900.
6. L-Arginine <=> CO2 + Ammonia. Reaction R13308. No gene is listed for this step.

## Trehalose biosynthesis, D-glucose-1P => trehalose (module M00565, partly present)
1. D-Glucose 1-phosphate <=> ADP-glucose. ATP + D-Glucose 1-phosphate <=> Diphosphate + ADP-glucose (R00948, EC 2.7.7.27). Catalysed by glucose-1-phosphate adenylyltransferase: glgC (EN72_05005), EN72_05010.
2. ADP-glucose <=> Amylose. ADP-glucose + Amylose <=> ADP + Amylose (R02421, EC 2.4.1.21). Catalysed by starch synthase: EN72_05015.
3. Amylose <=> Starch (R02110, EC 2.4.1.18). Catalysed by 1,4-alpha-glucan branching enzyme: EN72_05000.
4. Starch <=> Maltodextrin. Reaction R11261. No gene is listed for this step.
5. Maltodextrin <=> 1-alpha-D-[(1->4)-alpha-D-Glucosyl](n-1)-alpha-D-glucopyranoside. Reaction R01824. No gene is listed for this step.
6. 1-alpha-D-[(1->4)-alpha-D-Glucosyl](n-1)-alpha-D-glucopyranoside <=> alpha,alpha-Trehalose. Reaction R11256. No gene is listed for this step.

## Further reactions
(S)-3-Hydroxy-3-methylglutaryl-CoA <=> (R)-Mevalonate. (R)-Mevalonate + CoA + 2 NAD+ <=> (S)-3-Hydroxy-3-methylglutaryl-CoA + 2 NADH + 2 H+ (R02081, EC 1.1.1.88). Catalysed by hydroxymethylglutaryl-CoA reductase: EN72_07345.
Pyruvate <=> (S)-2-Acetolactate. (S)-2-Acetolactate + CO2 <=> 2 Pyruvate (R00226, EC 2.2.1.6). Catalysed by acetolactate synthase I/II/III large subunit: EN72_06605.
3-Methyl-2-oxobutanoic acid <=> L-Valine. L-Valine + 2-Oxoglutarate <=> 3-Methyl-2-oxobutanoic acid + L-Glutamate (R01214, EC 2.6.1.42). Catalysed by branched-chain amino acid aminotransferase: EN72_06410.
2-Oxobutanoate <=> (S)-2-Aceto-2-hydroxybutanoate. Pyruvate + 2-Oxobutanoate <=> (S)-2-Aceto-2-hydroxybutanoate + CO2 (R08648, EC 2.2.1.6). Catalysed by acetolactate synthase I/II/III large subunit: EN72_06605.
(S)-3-Methyl-2-oxopentanoic acid <=> L-Isoleucine. L-Isoleucine + 2-Oxoglutarate <=> (S)-3-Methyl-2-oxopentanoic acid + L-Glutamate (R02199, EC 2.6.1.42). Catalysed by branched-chain amino acid aminotransferase: EN72_06410.
L-Histidinol phosphate <=> L-Histidinol. L-Histidinol phosphate + H2O <=> L-Histidinol + Orthophosphate (R03013, EC 3.1.3.15). Catalysed by histidinol-phosphatase (PHP family): EN72_06725.
2-Phosphoglycolate <=> Glycolate. 2-Phosphoglycolate + H2O <=> Glycolate + Orthophosphate (R01334, EC 3.1.3.18). Catalysed by phosphoglycolate phosphatase: EN72_04265.
Glycine <=> L-Serine. 5,10-Methylenetetrahydrofolate + Glycine + H2O <=> Tetrahydrofolate + L-Serine (R00945, EC 2.1.2.1). Catalysed by glycine hydroxymethyltransferase: glyA (EN72_05985).
Glycine <=> Ammonia. Glycine + Tetrahydrofolate + NAD+ <=> 5,10-Methylenetetrahydrofolate + Ammonia + CO2 + NADH + H+ (R01221, EC 1.4.1.27). Catalysed by dihydrolipoyl dehydrogenase: EN72_05140.
1,4-Dihydroxy-2-naphthoate + all-trans-Polyprenyl diphosphate <=> Demethylmenaquinol. all-trans-Polyprenyl diphosphate + 1,4-Dihydroxy-2-naphthoate <=> Demethylmenaquinol + Diphosphate + CO2 (R10757, EC 2.5.1.74). Catalysed by 1,4-dihydroxy-2-naphthoate polyprenyltransferase: EN72_09380.
D-Fructose 6-phosphate <=> D-Mannose 6-phosphate. D-Mannose 6-phosphate <=> D-Fructose 6-phosphate (R00772, EC 5.3.1.8). Catalysed by mannose-6-phosphate isomerase: EN72_09115.
2-C-Methyl-D-erythritol 4-phosphate <=> 4-(Cytidine 5'-diphospho)-2-C-methyl-D-erythritol. 2-C-Methyl-D-erythritol 4-phosphate + CTP <=> 4-(Cytidine 5'-diphospho)-2-C-methyl-D-erythritol + Diphosphate (R05633, EC 2.7.7.60). Catalysed by 2-C-methyl-D-erythritol 4-phosphate cytidylyltransferase: EN72_07855.
4-(Cytidine 5'-diphospho)-2-C-methyl-D-erythritol <=> 2-Phospho-4-(cytidine 5'-diphospho)-2-C-methyl-D-erythritol. 4-(Cytidine 5'-diphospho)-2-C-methyl-D-erythritol + ATP <=> 2-Phospho-4-(cytidine 5'-diphospho)-2-C-methyl-D-erythritol + ADP (R05634, EC 2.7.1.148). Catalysed by 4-diphosphocytidyl-2-C-methyl-D-erythritol kinase: ipk (EN72_01060).
Anthraniloyl-CoA <=> 2-Methylquinolin-4-ol. Anthraniloyl-CoA + 2 Malonyl-CoA <=> 2-Methylquinolin-4-ol + 3 CO2 + 3 CoA (R12049, EC 2.3.1.-). Catalysed by acyl carrier protein: EN72_00285, EN72_02085, EN72_04060.
L-Methionine <=> S-Adenosyl-L-methionine. Orthophosphate + Diphosphate + S-Adenosyl-L-methionine <=> ATP + L-Methionine + H2O (R00177, EC 2.5.1.6). Catalysed by S-adenosylmethionine synthetase: EN72_03755, EN72_04890.
Chorismate <=> Anthranilate. Chorismate + Ammonia <=> Anthranilate + Pyruvate + H2O (R00985, EC 4.1.3.27). Catalysed by anthranilate synthase component II: EN72_02700.
Chorismate <=> Anthranilate. Chorismate + L-Glutamine <=> Anthranilate + Pyruvate + L-Glutamate (R00986, EC 4.1.3.27). Catalysed by anthranilate synthase component II: EN72_02700.
2-Dehydropantoate <=> (R)-Pantoate. (R)-Pantoate + NADP+ <=> 2-Dehydropantoate + NADPH + H+ (R02472, EC 1.1.1.169). Catalysed by 2-dehydropantoate 2-reductase: EN72_07515.
Chorismate <=> Prephenate (R01715, EC 5.4.99.5). Catalysed by chorismate mutase: EN72_03080.
L-Glutamate + L-Cysteine => gamma-L-Glutamyl-L-cysteine. ATP + L-Glutamate + L-Cysteine <=> ADP + Orthophosphate + gamma-L-Glutamyl-L-cysteine (R00894, EC 6.3.2.2). Catalysed by glutamate---cysteine ligase: EN72_09850.
trans,trans-Farnesyl diphosphate <=> di-trans,poly-cis-Undecaprenyl diphosphate. trans,trans-Farnesyl diphosphate + 8 Isopentenyl diphosphate <=> di-trans,poly-cis-Undecaprenyl diphosphate + 8 Diphosphate (R06447, EC 2.5.1.31). Catalysed by undecaprenyl diphosphate synthase: EN72_10055.
Acyl-carrier protein + Malonyl-CoA <=> Malonyl-[acyl-carrier protein]. Malonyl-CoA + Acyl-carrier protein <=> CoA + Malonyl-[acyl-carrier protein] (R01626, EC 2.3.1.39). Catalysed by [acyl-carrier-protein] S-malonyltransferase: EN72_02095.
Acetyl-CoA <=> Malonyl-CoA. ATP + Acetyl-CoA + HCO3- <=> ADP + Orthophosphate + Malonyl-CoA (R00742, EC 6.4.1.2). Catalysed by acetyl-CoA carboxylase, biotin carboxylase subunit: EN72_02120; acetyl-CoA carboxylase carboxyl transferase subunit alpha: EN72_02130; acetyl-CoA carboxylase carboxyl transferase subunit beta: EN72_02125; acetyl-CoA carboxylase biotin carboxyl carrier protein: EN72_02110.
Malonyl-CoA <=> Dodecanoyl-[acyl-carrier protein]. Malonyl-CoA + Acetyl-CoA <=> Dodecanoyl-[acyl-carrier protein] (R11671). Catalysed by 3-oxoacyl-[acyl-carrier protein] reductase: EN72_02100, fabG (EN72_08435); [acyl-carrier-protein] S-malonyltransferase: EN72_02095.
Phosphoenolpyruvate + Glycerone <=> Pyruvate + Glycerone phosphate (R01012, EC 2.7.1.121). Catalysed by phosphoenolpyruvate---glycerone phosphotransferase subunit DhaK: EN72_08925.
Pyruvate <=> Phosphoenolpyruvate. ATP + Pyruvate <=> ADP + Phosphoenolpyruvate (R00200, EC 2.7.1.40). Catalysed by pyruvate kinase: EN72_05305.
Pyruvate <=> Acetyl-CoA. Pyruvate + CoA + NAD+ <=> Acetyl-CoA + CO2 + NADH + H+ (R00209, EC 1.2.1.104). Catalysed by pyruvate dehydrogenase E1 component subunit alpha: EN72_05125; pyruvate dehydrogenase E1 component subunit beta: EN72_05130; dihydrolipoyl dehydrogenase: EN72_05140; pyruvate dehydrogenase E2 component (dihydrolipoyllysine-residue acetyltransferase): EN72_05135.
Dimethylallyl diphosphate <=> tRNA containing 6-isopentenyladenosine. Dimethylallyl diphosphate + tRNA adenine <=> Diphosphate + tRNA containing 6-isopentenyladenosine (R01122, EC 2.5.1.75). Catalysed by tRNA dimethylallyltransferase: EN72_06705.
(S)-2-Acetolactate <=> (R)-Acetoin. (S)-2-Acetolactate <=> (R)-Acetoin + CO2 (R02948, EC 4.1.1.5). Catalysed by acetolactate decarboxylase: EN72_06600.
Diacetyl <=> (S)-Acetoin. Diacetyl + NADH + H+ <=> (S)-Acetoin + NAD+ (R09078, EC 1.1.1.304). Catalysed by meso-butanediol dehydrogenase / (S,S)-butanediol dehydrogenase / diacetyl reductase: EN72_03000.
L-Valine <=> 3-Methyl-2-oxobutanoic acid. L-Valine + Pyruvate <=> 3-Methyl-2-oxobutanoic acid + L-Alanine (R01215, EC 2.6.1.66). Catalysed by alanine-synthesizing transaminase: EN72_09055.
2-Oxoglutarate <=> Succinyl-CoA. 2-Oxoglutarate + CoA + NAD+ <=> Succinyl-CoA + CO2 + NADH + H+ (R08549, EC 1.2.1.105). Catalysed by dihydrolipoyl dehydrogenase: EN72_05140.
L-Glutamate <=> L-Glutamyl 5-phosphate. ATP + L-Glutamate <=> ADP + L-Glutamyl 5-phosphate (R00239, EC 2.7.2.11). Catalysed by glutamate 5-kinase: EN72_01765.
3-Phospho-D-glycerate <=> 3-Phospho-D-glyceroyl phosphate. ATP + 3-Phospho-D-glycerate <=> ADP + 3-Phospho-D-glyceroyl phosphate (R01512, EC 2.7.2.3). Catalysed by phosphoglycerate kinase: EN72_09580.
3-Phospho-D-glycerate <=> 3-Phosphonooxypyruvate. 3-Phospho-D-glycerate + NAD+ <=> 3-Phosphonooxypyruvate + NADH + H+ (R01513, EC 1.1.1.95). Catalysed by D-3-phosphoglycerate dehydrogenase / 2-oxoglutarate reductase: EN72_08525.
L-Serine <=> Pyruvate. L-Serine <=> Pyruvate + Ammonia (R00220, EC 4.3.1.17). Catalysed by L-serine dehydratase: EN72_11325, EN72_11330.
L-Serine <=> O-Phospho-L-serine. O-Phospho-L-serine + H2O <=> L-Serine + Orthophosphate (R00582, EC 3.1.3.3). Catalysed by phosphoserine phosphatase: EN72_03545.
